AGORA2 Sarcina nov ERR2221248: Butanoate metabolism
Organism: Sarcina nov ERR2221248
4 reactions and 5 genes.

1. 4-Hydroxybutanoate:NAD+ oxidoreductase (4HBNOX), EC 1.1.1.61
   4-Hydroxybutanoate + Nicotinamide adenine dinucleotide <-> proton + Nicotinamide adenine dinucleotide - reduced + Succinic semialdehyde  (cytosol)
   Genes: ERR2221248.contigs.RAST.CDS.2854

2. acyl-CoA dehydrogenase (butanoyl-CoA) (ACOAD1), EC 1.3.8.1
   crotonoyl-CoA(4-) + proton + Nicotinamide adenine dinucleotide - reduced <-> Butanoyl-CoA + Nicotinamide adenine dinucleotide  (cytosol)
   Genes: ERR2221248.contigs.RAST.CDS.1628 or ERR2221248.contigs.RAST.CDS.609

3. Butyrate kinase, reversible (BUTKr), EC 2.7.2.7
   ATP + Butyrate <-> ADP + Butanoyl phosphate  (cytosol)
   Genes: ERR2221248.contigs.RAST.CDS.920

4. acetoacetyl-CoA reductase reversible (PHPB2i)
   Acetoacetyl-CoA + proton + Nicotinamide adenine dinucleotide phosphate - reduced -> (S)-3-hydroxybutanoyl-CoA(4-) + Nicotinamide adenine dinucleotide phosphate  (cytosol)
   Genes: ERR2221248.contigs.RAST.CDS.612